One subsystem of Acidithiobacillus_caldus_AC_TK_SEED_model (wupeng1998/Acidithiobacillus-Ameehan), a genome-scale metabolic model of Acidithiobacillus caldus: 3 reactions and 1 gene.
The model file names no subsystems; reactions are grouped by the subsystem or pathway that their identifiers have in BiGG, VMH, KEGG or MetaCyc, so a group may be only a fragment of its pathway.

reaction | equation | compartment | EC | gene rule | PMID
GTP 7,8-8,9-dihydrolase | H2O + GTP -> Formate + H+ + 7,8-Dihydroneopterin 3'-triphosphate | cytosol_0 | 3.5.4.16 | fig|6666666.949552.peg.2421 | -
1,4-dihydroxy-2-naphthoate octaprenyltransferase | Farnesylfarnesylgeraniol + 1-4-Dihydroxy-2-naphthoate -> 2-Demethylmenaquinol 8 + PPi + CO2 | cytosol_0 | 2.5.1.74 | unknown gene | -
S-adenosylmethione:2-demthylmenaquinole methyltransferase (menaquinone 8) | S-Adenosyl-L-methionine + 2-Demethylmenaquinol 8 -> S-Adenosyl-homocysteine + Menaquinol 8 + H+ | cytosol_0 | 2.1.1.163 | unknown gene | -

Subsystem: superpathway of chorismate metabolism